One subsystem of iJN1463_naringenin_corrected (SBGlab/introduccion_a_FLYCOP), a genome-scale metabolic model of Pseudomonas putida KT2440: 21 reactions and 22 genes.
The model file names no subsystems; reactions are grouped by the subsystem or pathway that their identifiers have in BiGG, VMH, KEGG or MetaCyc, so a group may be only a fragment of its pathway.

1. Arginyl-tRNA synthetase, EC 6.1.1.19
   ATP + L-Arginine + TRNA(Arg) -> AMP + L-Arginyl-tRNA(Arg) + Diphosphate  (cytosol)
   Genes: PP_5089

2. Cysteinyl-tRNA synthetase, EC 6.1.1.15, 6.1.1.16
   ATP + L-Cysteine + TRNA(Cys) -> AMP + L-Cysteinyl-tRNA(Cys) + Diphosphate  (cytosol)
   Genes: PP_2905

3. Glutaminyl-tRNA synthetase, EC 6.1.1.18
   ATP + L-Glutamine + TRNA(Gln) -> AMP + L-Glutaminyl-tRNA(Gln) + Diphosphate  (cytosol)
   Genes: PP_2904

4. Glycyl-tRNA synthetase, EC 6.1.1.14
   ATP + Glycine + TRNA(Gly) -> AMP + Glycyl-tRNA(Gly) + Diphosphate  (cytosol)
   Genes: PP_0060 and PP_0061

5. Histidyl-tRNA synthetase, EC 6.1.1.21
   ATP + L-Histidine + TRNA(His) -> AMP + L-Histidyl-tRNA(His) + Diphosphate  (cytosol)
   Genes: PP_0854

6. Isoleucyl-tRNA synthetase, EC 6.1.1.5
   ATP + L-Isoleucine + TRNA(Ile) -> AMP + L-Isoleucyl-tRNA(Ile) + Diphosphate  (cytosol)
   Genes: PP_0603

7. Leucyl-tRNA synthetase, EC 6.1.1.4
   ATP + L-Leucine + TRNA(Leu) -> AMP + L-Leucyl-tRNA(Leu) + Diphosphate  (cytosol)
   Genes: PP_4794

8. Lysyl-tRNA synthetase, EC 6.1.1.6
   ATP + L-Lysine + TRNA(Lys) -> AMP + L-Lysine-tRNA (Lys) + Diphosphate  (cytosol)
   Genes: PP_1496

9. Methionyl-tRNA synthetase, EC 6.1.1.10
   ATP + L-Methionine + TRNA(Met) -> AMP + L-Methionyl-tRNA (Met) + Diphosphate  (cytosol)
   Genes: PP_1097

10. Methionyl-tRNA formyltransferase, EC 2.1.2.9
   10-Formyltetrahydrofolate + L-Methionyl-tRNA (Met) -> N-Formylmethionyl-tRNA + H+ + 5,6,7,8-Tetrahydrofolate  (cytosol)
   Genes: PP_0067

11. Phenylalanyl-tRNA synthetase, EC 6.1.1.20
   ATP + L-Phenylalanine + TRNA(Phe) -> AMP + L-Phenylalanyl-tRNA(Phe) + Diphosphate  (cytosol)
   Genes: PP_2469 and PP_2470

12. Prolyl-tRNA synthetase, EC 6.1.1.15
   ATP + L-Proline + TRNA(Pro) -> AMP + Diphosphate + L-Prolyl-tRNA(Pro)  (cytosol)
   Genes: PP_1205

13. Seryl-tRNA synthetase, EC 6.1.1.11
   ATP + TRNA(Ser) + L-Serine -> AMP + Diphosphate + L-Seryl-tRNA(Ser)  (cytosol)
   Genes: PP_4000

14. Seryl-tRNA synthetase (selenocystein), EC 6.1.1.11
   ATP + TRNA(SeCys) + L-Serine -> AMP + Diphosphate + L-Seryl-tRNA(Sec)  (cytosol)
   Genes: PP_4000

15. Selenocysteine synthase, EC 2.9.1.1
   Selenophosphate + L-Seryl-tRNA(Sec) -> H+ + Phosphate + L-Selenocysteinyl-tRNA(Sec)  (cytosol)
   Genes: PP_0493

16. Threonyl-tRNA synthetase, EC 6.1.1.3
   ATP + TRNA(Thr) + L-Threonine -> AMP + Diphosphate + L-Threonyl-tRNA(Thr)  (cytosol)
   Genes: PP_2465

17. Tryptophanyl-tRNA synthetase, EC 6.1.1.2
   ATP + TRNA(Trp) + L-Tryptophan -> AMP + Diphosphate + L-Tryptophanyl-tRNA(Trp)  (cytosol)
   Genes: PP_1311

18. Tyrosyl-tRNA synthetase, EC 6.1.1.1
   ATP + TRNA(Tyr) + L-Tyrosine -> AMP + Diphosphate + L-Tyrosyl-tRNA(Tyr)  (cytosol)
   Genes: PP_0436

19. Valyl-tRNA synthetase, EC 6.1.1.9
   ATP + TRNA(Val) + L-Valine -> AMP + Diphosphate + L-Valyl-tRNA(Val)  (cytosol)
   Genes: PP_0977

20. Alanyl-tRNA synthetase, EC 6.1.1.7
   L-Alanine + ATP + TRNA(Ala) -> L-Alanyl-tRNA(Ala) + AMP + Diphosphate  (cytosol)
   Genes: PP_4474

21. Aspartyl-tRNA synthetase, EC 6.1.1.12, 6.1.1.23
   ATP + L-Aspartate + TRNA(Asp) -> L-Aspartyl-tRNA(Asp) + AMP + Diphosphate  (cytosol)
   Genes: PP_1213

Genes: PP_5089, PP_2905, PP_0067, PP_2904, PP_0060, PP_0061, PP_0854, PP_0603, PP_4794, PP_1496, PP_1097, PP_2469, PP_2470, PP_1205, PP_0493, PP_4000, PP_2465, PP_1311, PP_0436, PP_0977, PP_4474, PP_1213

Subsystem: tRNA charging